Cardiolipin Biosynthesis CL(14:1(11Z)/16:0/16:1(11Z)/18:0) (PW009983)

Organism: Saccharomyces cerevisiae S288C
Source: YMDB

Proteins:
Probable 1-acyl-sn-glycerol-3-phosphate acyltransferase (SLC1, YDL052C, P33333); Glycerol-3-phosphate O-acyltransferase 1 (GPT1, YBL011W, P32784); Glycerol-3-phosphate O-acyltransferase 2 (GPT2, YKR067W, P36148); Lysophospholipid acyltransferase (ALE1, YOR175C, Q08548); CDP-diacylglycerol--glycerol-3-phosphate 3-phosphatidyltransferase (PGS1, YCL004W, P25578); Phosphatidate cytidylyltransferase (CDS1, YBR029C, P38221); Cardiolipin synthase (CRD1, YDL142C, Q07560); Lipase 5 (TGL5, YOR081C, Q12043); Lipase 4 (TGL4, YKR089C, P36165); Phosphatidylglycerophosphatase GEP4, mitochondrial (GEP4, YHR100C, P38812); Taz1p (N1NWI7); Cld1p (N1P9W4); Mitochondrial distribution and morphology protein 35 (MDM35, YKL053C-A, O60200); Mitochondrial distribution and morphology protein 10 (MDM10, YAL010C, P18409); Maintenance of mitochondrial morphology protein 1 (MMM1, YLL006W, P41800); Mitochondrial distribution and morphology protein 34 (MDM34, YGL219C, P53083); Phosphatidate cytidylyltransferase, mitochondrial (TAM41, YGR046W, P53230); Protein UPS1, mitochondrial (UPS1, YLR193C, Q05776); Lysophosphatidic acid:oleoyl-CoA acyltransferase 1 (LOA1, YPR139C, Q06508); Mitochondrial distribution and morphology protein 12 (MDM12, YOL009C, Q92328)

Metabolites:
Coenzyme A; Glycerol 3-phosphate; Pyrophosphate; LPA(16:0/0:0); Cytidine triphosphate; Palmityl-CoA; Dihydroxyacetone phosphate; Cytidine monophosphate; NADPH; NADP; hexadec-2-enoyl-CoA; palmitoyl-CoA; hydron; water; phosphate; PA(16:0/16:1(9Z)); CL(14:1(11Z)/16:0/16:1(11Z)/18:0); 1-MLCL(0:0/16:0/16:0/16:0); 2-MLCL(16:0/16:0/16:0/0:0); CDP-DG(14:1(11Z)/16:0); CDP-DG(16:1(11Z)/18:0); PA(14:1(11Z)/16:0); PGP(14:1(11Z)/16:0); PG(14:1(11Z)/16:0); Glycerone phosphate

Reactions of these enzymes among the pathway's metabolites:
1. PA(14:1(11Z)/16:0) + Hydrogen Ion + Cytidine triphosphate => Pyrophosphate + CDP-DG(14:1(11Z)/16:0); enzyme: Phosphatidate cytidylyltransferase (CDS1), Phosphatidate cytidylyltransferase, mitochondrial (TAM41)
2. CDP-DG(14:1(11Z)/16:0) + Glycerol 3-phosphate => PGP(14:1(11Z)/16:0) + Hydrogen Ion + Cytidine monophosphate; enzyme: CDP-diacylglycerol--glycerol-3-phosphate 3-phosphatidyltransferase (PGS1)
3. PGP(14:1(11Z)/16:0) + Water => Phosphate + PG(14:1(11Z)/16:0); enzyme: Phosphatidylglycerophosphatase GEP4, mitochondrial (GEP4)
4. PG(14:1(11Z)/16:0) + CDP-DG(16:1(11Z)/18:0) => Cytidine monophosphate + Hydrogen Ion + CL(14:1(11Z)/16:0/16:1(11Z)/18:0); enzyme: Cardiolipin synthase (CRD1)
5. CL(14:1(11Z)/16:0/16:1(11Z)/18:0) => 1-MLCL(0:0/16:0/16:0/16:0); enzyme: Cld1p (N1P9W4)
6. 2-MLCL(16:0/16:0/16:0/0:0) => CL(14:1(11Z)/16:0/16:1(11Z)/18:0); enzyme: Taz1p (N1NWI7)